L-histidine degradation V in an organism or community that the file does not name
Subsystem of C_symbiosum (DriesClose/Validation-PaRMMoSaHN), a genome-scale metabolic model of an organism or community that the file does not name. It holds 3 reactions and 6 genes.

- 2-Oxoglutarate + L-Phenylalanine <=> L-Glutamate + Phenylpyruvate in the cytosol. L-Phenylalanine:2-oxoglutarate aminotransferase (EC 2.6.1.1, 2.6.1.57, 2.6.1.27), encoded by NOEMGP_12130 or NOEMGP_17970 or NOEMGP_18415 or NOEMGP_22015.
- NAD + L-Lactate <=> H+ + Pyruvate + NADH in the cytosol. (S)-Lactate:NAD+ oxidoreductase (EC 1.1.1.27), encoded by NOEMGP_17940 or NOEMGP_18285.
- NAD + 3-Mercaptolactate <=> H+ + NADH + Mercaptopyruvate in the cytosol. 3-Mercaptolactate:NAD+ oxidoreductase (EC 1.1.1.27), encoded by NOEMGP_17940 or NOEMGP_18285.